# Microbial metabolism in diverse environments - Bordetella bronchiseptica 253 (part 3 of 3)
KEGG pathway bbh01120
Organism: Bordetella bronchiseptica 253 (Prokaryotes > Bacteria > Betaproteobacteria > Bordetella)
Projected from a reference pathway through KEGG orthologs, so not all of it need apply to this organism.

## Further reactions
- 4-Carboxy-4-hydroxy-2-oxoadipate <=> Pyruvate + Oxaloacetate. 4-Carboxy-4-hydroxy-2-oxoadipate <=> Oxaloacetate + Pyruvate (R00350, EC 4.1.3.17). Catalysed by 4-hydroxy-4-methyl-2-oxoglutarate aldolase: BN112_2203, BN112_3644.
- O-Phospho-L-serine <=> L-Serine. O-Phospho-L-serine + H2O <=> L-Serine + Orthophosphate (R00582, EC 3.1.3.3). Catalysed by phosphoserine phosphatase: serB (BN112_4596).
- (R)-Lactate <=> Pyruvate. (R)-Lactate + NAD+ <=> Pyruvate + NADH + H+ (R00704, EC 1.1.1.28). Catalysed by D-lactate dehydrogenase (quinone): dld (BN112_3635).
- Ethanol <=> Acetaldehyde. Ethanol + NAD+ <=> Acetaldehyde + NADH + H+ (R00754, EC 1.1.1.1). Catalysed by S-(hydroxymethyl)glutathione dehydrogenase / alcohol dehydrogenase: adhI.
- D-Fructose 1-phosphate <=> Glycerone phosphate. D-Fructose 1-phosphate <=> Glycerone phosphate + D-Glyceraldehyde (R02568, EC 4.1.2.13). Catalysed by fructose-bisphosphate aldolase, class II: cbbA.
- D-Glucono-1,5-lactone <=> D-Gluconic acid. D-Glucono-1,5-lactone + H2O <=> D-Gluconic acid (R01519, EC 3.1.1.17). Catalysed by gluconolactonase: BN112_2399, BN112_2713.
- D-Glucose 1-phosphate <=> alpha-D-Glucose 6-phosphate (R00959, EC 5.4.2.2). Catalysed by phosphomannomutase / phosphoglucomutase: pgm (BN112_1715), pgm (BN112_2557).
- Benzoyl phosphate <=> Benzoate. Benzoyl phosphate + H2O <=> Benzoate + Orthophosphate (R01421, EC 3.6.1.7). Catalysed by acylphosphatase: BN112_3444.
- Pyridoxamine <=> Pyridoxal. Pyridoxamine + H2O + Oxygen <=> Pyridoxal + Ammonia + Hydrogen peroxide (R01710, EC 1.4.3.5). Catalysed by pyridoxamine 5'-phosphate oxidase: pdxH (BN112_4361).
- Pyridoxine <=> Pyridoxal. Pyridoxine + Oxygen <=> Pyridoxal + Hydrogen peroxide (R01711, EC 1.4.3.5). Catalysed by pyridoxamine 5'-phosphate oxidase: pdxH.
- L-Homoserine <=> O-Phospho-L-homoserine. ATP + L-Homoserine <=> ADP + O-Phospho-L-homoserine (R01771, EC 2.7.1.39). Catalysed by homoserine kinase type II: thrB (BN112_1415).
- O-Phospho-L-homoserine <=> L-Threonine. O-Phospho-L-homoserine + H2O <=> L-Threonine + Orthophosphate (R01466, EC 4.2.3.1). Catalysed by threonine synthase: thrC (BN112_1588), BN112_4673.
- L-Threonine <=> Glycine. L-Threonine <=> Glycine + Acetaldehyde (R00751, EC 4.1.2.48). Catalysed by threonine aldolase: ltaE (BN112_4692).
- L-Homoserine <=> L-Aspartate 4-semialdehyde. L-Homoserine + NAD+ <=> L-Aspartate 4-semialdehyde + NADH + H+ (R01773, EC 1.1.1.3). Catalysed by homoserine dehydrogenase: BN112_1589.
- L-Homoserine <=> L-Aspartate 4-semialdehyde. L-Homoserine + NADP+ <=> L-Aspartate 4-semialdehyde + NADPH + H+ (R01775, EC 1.1.1.3). Catalysed by homoserine dehydrogenase: BN112_1589.
- L-Homoserine <=> O-Succinyl-L-homoserine. Succinyl-CoA + L-Homoserine <=> CoA + O-Succinyl-L-homoserine (R01777, EC 2.3.1.46). Catalysed by homoserine O-acetyltransferase/O-succinyltransferase: metX (BN112_3868).
- Androstenedione <=> Androsta-1,4-diene-3,17-dione. Androstenedione + Acceptor <=> Androsta-1,4-diene-3,17-dione + Reduced acceptor (R09884, EC 1.3.99.4). Catalysed by 3-oxosteroid 1-dehydrogenase: BN112_2476.
- (S)-Lactate <=> Pyruvate. (S)-Lactate + NAD+ <=> Pyruvate + NADH + H+ (R00703, EC 1.1.1.27). Catalysed by L-lactate dehydrogenase: ldh (BN112_3898).
- (4R,7R)-4-Isopropenyl-7-methyl-2-oxo-oxepanone <=> (3R)-6-Hydroxy-3-isopropenyl-heptanoate. (4R,7R)-4-Isopropenyl-7-methyl-2-oxo-oxepanone + H2O <=> (3R)-6-Hydroxy-3-isopropenyl-heptanoate (R06390, EC 3.1.1.83). Catalysed by epsilon-lactone hydrolase: BN112_0944, BN112_3938.
- epsilon-Caprolactone <=> 6-Hydroxyhexanoic acid. epsilon-Caprolactone + H2O <=> 6-Hydroxyhexanoic acid (R03751, EC 3.1.1.17, 3.1.1.83). Catalysed by gluconolactonase: BN112_2399, BN112_2713; epsilon-lactone hydrolase: BN112_0944, BN112_3938.
- N-Succinyl-LL-2,6-diaminoheptanedioate <=> LL-2,6-Diaminoheptanedioate. N-Succinyl-LL-2,6-diaminoheptanedioate + H2O <=> Succinate + LL-2,6-Diaminoheptanedioate (R02734, EC 3.5.1.18). Catalysed by succinyl-diaminopimelate desuccinylase: BN112_0186, dapE (BN112_1335).
- LL-2,6-Diaminoheptanedioate <=> meso-2,6-Diaminoheptanedioate (R02735, EC 5.1.1.7). Catalysed by diaminopimelate epimerase: dapF (BN112_3222).
- meso-2,6-Diaminoheptanedioate <=> L-Lysine. meso-2,6-Diaminoheptanedioate <=> L-Lysine + CO2 (R00451, EC 4.1.1.20). Catalysed by diaminopimelate decarboxylase: lysA (BN112_3344).
- Vanillate <=> 3,4-Dihydroxybenzoate. Vanillate + Oxygen + NADH + H+ <=> 3,4-Dihydroxybenzoate + NAD+ + H2O + Formaldehyde (R05274, EC 1.14.13.82). Catalysed by vanillate monooxygenase ferredoxin subunit: vanB (BN112_3650).
- L-Fuculose 1-phosphate <=> (S)-Lactaldehyde + Glycerone phosphate. L-Fuculose 1-phosphate <=> Glycerone phosphate + (S)-Lactaldehyde (R02262, EC 4.1.2.17). Catalysed by L-fuculose-phosphate aldolase: BN112_0880.
- 2-Carboxy-2,5-dihydro-5-oxofuran-2-acetate <=> 2-Oxo-2,3-dihydrofuran-5-acetate. 2-Carboxy-2,5-dihydro-5-oxofuran-2-acetate <=> 2-Oxo-2,3-dihydrofuran-5-acetate + CO2 (R03470, EC 4.1.1.44). Catalysed by 4-carboxymuconolactone decarboxylase: BN112_2373, BN112_2470, pcaC (BN112_4332).
- 3-Hydroxy-3-(4-methylpent-3-en-1-yl)glutaryl-CoA <=> 7-Methyl-3-oxo-6-octenoyl-CoA. 3-Hydroxy-3-(4-methylpent-3-en-1-yl)glutaryl-CoA <=> 7-Methyl-3-oxo-6-octenoyl-CoA + Acetate (R08090, EC 4.1.3.4). Catalysed by hydroxymethylglutaryl-CoA lyase: hmgL (BN112_0926), hmgL (BN112_2721), BN112_2807, BN112_2908, hmgcL (BN112_3174).
- 7-Methyl-3-oxo-6-octenoyl-CoA <=> 5-Methylhex-4-enoyl-CoA + Acetyl-CoA. 7-Methyl-3-oxo-6-octenoyl-CoA + CoA <=> 5-Methylhex-4-enoyl-CoA + Acetyl-CoA (R08091, EC 2.3.1.16). Catalysed by acetyl-CoA acyltransferase: BN112_1724, BN112_2364, BN112_3656.
- (2E)-5-Methylhexa-2,4-dienoyl-CoA <=> 3-Hydroxy-5-methylhex-4-enoyl-CoA. (2E)-5-Methylhexa-2,4-dienoyl-CoA + H2O <=> 3-Hydroxy-5-methylhex-4-enoyl-CoA (R08093, EC 4.2.1.17). Catalysed by enoyl-CoA hydratase: BN112_3809; 3-hydroxyacyl-CoA dehydrogenase / enoyl-CoA hydratase / 3-hydroxybutyryl-CoA epimerase: BN112_1721.
- 3-Hydroxy-5-methylhex-4-enoyl-CoA <=> 5-Methyl-3-oxo-4-hexenoyl-CoA. 3-Hydroxy-5-methylhex-4-enoyl-CoA + NAD+ <=> 5-Methyl-3-oxo-4-hexenoyl-CoA + NADH + H+ (R08094, EC 1.1.1.35). Catalysed by 3-hydroxyacyl-CoA dehydrogenase / enoyl-CoA hydratase / 3-hydroxybutyryl-CoA epimerase: BN112_1721.
- 5-Methyl-3-oxo-4-hexenoyl-CoA <=> 3-Methylcrotonyl-CoA. 5-Methyl-3-oxo-4-hexenoyl-CoA + CoA <=> 3-Methylcrotonyl-CoA + Acetyl-CoA (R08095, EC 2.3.1.16). Catalysed by acetyl-CoA acyltransferase: BN112_1724, BN112_2364, BN112_3656.
- (S)-4-Hydroxymandelate <=> 4-Hydroxyphenylglyoxylate. (S)-4-Hydroxymandelate + Acceptor <=> 4-Hydroxyphenylglyoxylate + Reduced acceptor (R04160, EC 1.1.99.31). Catalysed by (S)-mandelate dehydrogenase: lldD (BN112_2341).
- 2-Chloromaleylacetate <=> 2-Maleylacetate. 2-Chloromaleylacetate + NADH <=> 2-Maleylacetate + NAD+ + Cl- (R05355, EC 1.3.1.32). Catalysed by maleylacetate reductase: BN112_0594.
- O-Phospho-L-serine <=> 3-Phosphonooxypyruvate. O-Phospho-L-serine + 2-Oxoglutarate <=> 3-Phosphonooxypyruvate + L-Glutamate (R04173, EC 2.6.1.52). Catalysed by phosphoserine aminotransferase: serC (BN112_1276).
- 2,3,4,5-Tetrahydrodipicolinate <=> (2S,4S)-4-Hydroxy-2,3,4,5-tetrahydrodipicolinate. 2,3,4,5-Tetrahydrodipicolinate + NAD+ + H2O <=> (2S,4S)-4-Hydroxy-2,3,4,5-tetrahydrodipicolinate + NADH + H+ (R04198, EC 1.17.1.8). Catalysed by 4-hydroxy-tetrahydrodipicolinate reductase: dapB (BN112_4472).
- 2,3,4,5-Tetrahydrodipicolinate <=> (2S,4S)-4-Hydroxy-2,3,4,5-tetrahydrodipicolinate. 2,3,4,5-Tetrahydrodipicolinate + NADP+ + H2O <=> (2S,4S)-4-Hydroxy-2,3,4,5-tetrahydrodipicolinate + NADPH + H+ (R04199, EC 1.17.1.8). Catalysed by 4-hydroxy-tetrahydrodipicolinate reductase: dapB.
- Protoanemonin <=> cis-Acetylacrylate. Protoanemonin + H2O <=> cis-Acetylacrylate (R05510, EC 3.1.1.45). Catalysed by carboxymethylenebutenolidase: BN112_0518, BN112_1039, BN112_2127.
- 2-Pyrone-4,6-dicarboxylate <=> (1E)-4-Oxobut-1-ene-1,2,4-tricarboxylate. 2-Pyrone-4,6-dicarboxylate + H2O <=> (1E)-4-Oxobut-1-ene-1,2,4-tricarboxylate (R04277, EC 3.1.1.57). Catalysed by 2-pyrone-4,6-dicarboxylate lactonase: BN112_0173.
- 2-Bromomaleylacetate <=> 2-Maleylacetate. 2-Bromomaleylacetate + NADH + H+ <=> 2-Maleylacetate + NAD+ + Bromide (R07781, EC 1.3.1.32). Catalysed by maleylacetate reductase: BN112_0594.
- 2,3,4,5-Tetrahydrodipicolinate <=> N-Succinyl-2-L-amino-6-oxoheptanedioate. Succinyl-CoA + 2,3,4,5-Tetrahydrodipicolinate + H2O <=> CoA + N-Succinyl-2-L-amino-6-oxoheptanedioate (R04365, EC 2.3.1.117). Catalysed by 2,3,4,5-tetrahydropyridine-2,6-dicarboxylate N-succinyltransferase: dapD (BN112_1334).
- N-Succinyl-LL-2,6-diaminoheptanedioate <=> N-Succinyl-2-L-amino-6-oxoheptanedioate. N-Succinyl-LL-2,6-diaminoheptanedioate + 2-Oxoglutarate <=> N-Succinyl-2-L-amino-6-oxoheptanedioate + L-Glutamate (R04475, EC 2.6.1.17). Catalysed by acetylornithine/N-succinyldiaminopimelate aminotransferase: argD (BN112_1527), argM (BN112_3474); N-succinyldiaminopimelate aminotransferase: dapC (BN112_1333).
- cis-4-Carboxymethylenebut-2-en-4-olide <=> 2-Maleylacetate. cis-4-Carboxymethylenebut-2-en-4-olide + H2O <=> 2-Maleylacetate (R03893, EC 3.1.1.45). Catalysed by carboxymethylenebutenolidase: BN112_0518, BN112_1039, BN112_2127.
- 3-Sulfocatechol <=> 2-Hydroxymuconate. 3-Sulfocatechol + Oxygen + H2O <=> 2-Hydroxymuconate + Sulfite (R07795, EC 1.13.11.2). Catalysed by catechol 2,3-dioxygenase: BN112_3652.
- Chloroacetaldehyde <=> Chloroacetic acid. Chloroacetaldehyde + NAD+ + H2O <=> Chloroacetic acid + NADH + H+ (R05286, EC 1.2.1.3). Catalysed by aldehyde dehydrogenase (NAD+): BN112_2691, BN112_2788, BN112_3460.
- Chloroacetic acid <=> Glycolate. Chloroacetic acid + H2O <=> Glycolate + Hydrochloric acid (R05287, EC 3.8.1.2). Catalysed by 2-haloacid dehalogenase: BN112_1668, BN112_3746.
- trans-3-Chloro-2-propene-1-ol <=> trans-3-Chloroallyl aldehyde. trans-3-Chloro-2-propene-1-ol + NAD+ <=> trans-3-Chloroallyl aldehyde + NADH + H+ (R05233, EC 1.1.1.1). Catalysed by S-(hydroxymethyl)glutathione dehydrogenase / alcohol dehydrogenase: adhI.
- trans-3-Chloroallyl aldehyde <=> trans-3-Chloroacrylic acid. trans-3-Chloroallyl aldehyde + H2O <=> trans-3-Chloroacrylic acid + 2 H+ (R05237, EC 1.2.1.3). Catalysed by aldehyde dehydrogenase (NAD+): BN112_2691, BN112_2788, BN112_3460.
- cis-3-Chloro-2-propene-1-ol <=> cis-3-Chloroallyl aldehyde. cis-3-Chloro-2-propene-1-ol + NAD+ <=> cis-3-Chloroallyl aldehyde + NADH + H+ (R05234, EC 1.1.1.1). Catalysed by S-(hydroxymethyl)glutathione dehydrogenase / alcohol dehydrogenase: adhI.
- cis-3-Chloroallyl aldehyde <=> cis-3-Chloroacrylic acid. cis-3-Chloroallyl aldehyde + H2O <=> cis-3-Chloroacrylic acid + 2 H+ (R05238, EC 1.2.1.3). Catalysed by aldehyde dehydrogenase (NAD+): BN112_2691, BN112_2788, BN112_3460.
- 4-Hydroxyphthalate <=> 3-Hydroxybenzoate. 4-Hydroxyphthalate <=> 3-Hydroxybenzoate + CO2 (R05375, EC 4.1.1.55). Catalysed by 4,5-dihydroxyphthalate decarboxylase: BN112_3024.
- Fluorene <=> Fluoren-9-ol. Fluorene + Oxygen + NADH + H+ <=> Fluoren-9-ol + NAD+ + H2O (R05422, EC 1.14.12.12, 1.14.12.-). Catalysed by naphthalene 1,2-dioxygenase ferredoxin component: ndoA.
- Fluorene <=> (+)-(3S,4R)-cis-3,4-Dihydroxy-3,4-dihydrofluorene. Fluorene + Oxygen + NADH + H+ <=> (+)-(3S,4R)-cis-3,4-Dihydroxy-3,4-dihydrofluorene + NAD+ (R05423, EC 1.14.12.12). Catalysed by naphthalene 1,2-dioxygenase ferredoxin component: ndoA.
- Ethylbenzene <=> Styrene. Ethylbenzene <=> Styrene + 2 H+ (R05424, EC 1.14.12.12). Catalysed by naphthalene 1,2-dioxygenase ferredoxin component: ndoA.
- 3-Vinylcatechol <=> 2-Hydroxy-6-oxoocta-2,4,7-trienoate. 3-Vinylcatechol + Oxygen <=> 2-Hydroxy-6-oxoocta-2,4,7-trienoate (R05404, EC 1.13.11.2). Catalysed by catechol 2,3-dioxygenase: BN112_3652.
- 2-Hydroxy-6-oxoocta-2,4,7-trienoate <=> 2-Hydroxy-2,4-pentadienoate + Acrylic acid. 2-Hydroxy-6-oxoocta-2,4,7-trienoate + H2O <=> 2-Hydroxy-2,4-pentadienoate + Acrylic acid (R05362, EC 3.7.1.9). Catalysed by 2-hydroxymuconate-semialdehyde hydrolase: BN112_0534, BN112_4274.
- Ethylbenzene <=> (S)-1-Phenylethanol. Ethylbenzene + Oxygen + NADH + H+ <=> (S)-1-Phenylethanol + NAD+ + H2O (R05425, EC 1.14.12.12). Catalysed by naphthalene 1,2-dioxygenase ferredoxin component: ndoA.
- Acetophenone <=> 2-Hydroxyacetophenone. 2 Acetophenone + Oxygen <=> 2 2-Hydroxyacetophenone (R05427, EC 1.14.12.12). Catalysed by naphthalene 1,2-dioxygenase ferredoxin component: ndoA.
- Benzoylacetyl-CoA <=> Benzoyl-CoA. Benzoylacetyl-CoA + CoA <=> Benzoyl-CoA + Acetyl-CoA (R05506, EC 2.3.1.16). Catalysed by acetyl-CoA acyltransferase: BN112_1724, BN112_2364, BN112_3656.
- (S)-1-Phenylethanol <=> Acetophenone. (S)-1-Phenylethanol + Oxygen + NADH + H+ <=> Acetophenone + NAD+ + 2 H2O (R05426, EC 1.14.12.12). Catalysed by naphthalene 1,2-dioxygenase ferredoxin component: ndoA.
- 3-(2,3-Dihydroxyphenyl)propanoate <=> 2-Hydroxy-6-oxonona-2,4-diene-1,9-dioate. 3-(2,3-Dihydroxyphenyl)propanoate + Oxygen <=> 2-Hydroxy-6-oxonona-2,4-diene-1,9-dioate (R04376, EC 1.13.11.16). Catalysed by 2,3-dihydroxyphenylpropionate 1,2-dioxygenase: BN112_4272.
- 3-(3-Hydroxyphenyl)propanoic acid <=> 3-(2,3-Dihydroxyphenyl)propanoate. 3-(3-Hydroxyphenyl)propanoic acid + Oxygen + NADH + H+ <=> 3-(2,3-Dihydroxyphenyl)propanoate + H2O + NAD+ (R06786, EC 1.14.13.127). Catalysed by 3-(3-hydroxy-phenyl)propionate hydroxylase: BN112_2547.
- Phenylpropanoate <=> cis-3-(Carboxy-ethyl)-3,5-cyclo-hexadiene-1,2-diol. Phenylpropanoate + Oxygen + NADH + H+ <=> cis-3-(Carboxy-ethyl)-3,5-cyclo-hexadiene-1,2-diol + NAD+ (R06782, EC 1.14.12.19). Catalysed by 3-phenylpropionate/trans-cinnamate dioxygenase ferredoxin reductase component: BN112_0957, BN112_1875, BN112_2343, BN112_3139; 3-phenylpropionate/trans-cinnamate dioxygenase ferredoxin component: BN112_3138.
- 4-Chlorocatechol <=> 5-Chloro-2-hydroxymuconic semialdehyde. 4-Chlorocatechol + Oxygen <=> 5-Chloro-2-hydroxymuconic semialdehyde (R05406, EC 1.13.11.2). Catalysed by catechol 2,3-dioxygenase: BN112_3652.
- cis-2-Chloro-4-carboxymethylenebut-2-en-1,4-olide <=> 2-Chloromaleylacetate. cis-2-Chloro-4-carboxymethylenebut-2-en-1,4-olide + H2O <=> 2-Chloromaleylacetate (R05511, EC 3.1.1.45). Catalysed by carboxymethylenebutenolidase: BN112_0518, BN112_1039, BN112_2127.
- trans-4-Carboxymethylenebut-2-en-4-olide <=> 2-Maleylacetate. trans-4-Carboxymethylenebut-2-en-4-olide + H2O <=> 2-Maleylacetate (R06838, EC 3.1.1.45). Catalysed by carboxymethylenebutenolidase: BN112_0518, BN112_1039, BN112_2127.
- (4S,7R)-4-Isopropenyl-7-methyl-2-oxo-oxepanone <=> (3S)-6-Hydroxy-3-isopropenyl-heptanoate. (4S,7R)-4-Isopropenyl-7-methyl-2-oxo-oxepanone + H2O <=> (3S)-6-Hydroxy-3-isopropenyl-heptanoate (R06392, EC 3.1.1.83). Catalysed by epsilon-lactone hydrolase: BN112_0944, BN112_3938.
- 2,5-Dichloro-carboxymethylenebut-2-en-4-olide <=> 2,5-Dichloro-4-oxohex-2-enedioate. 2,5-Dichloro-carboxymethylenebut-2-en-4-olide + H2O <=> 2,5-Dichloro-4-oxohex-2-enedioate (R06835, EC 3.1.1.45). Catalysed by carboxymethylenebutenolidase: BN112_0518, BN112_1039, BN112_2127.
- 2,5-Dichloro-4-oxohex-2-enedioate <=> 2-Chloro-3-oxoadipate. 2,5-Dichloro-4-oxohex-2-enedioate + 2 NADH + 2 H+ <=> 2-Chloro-3-oxoadipate + Hydrochloric acid + 2 NAD+ (R06848, EC 1.3.1.32). Catalysed by maleylacetate reductase: BN112_0594.
- 4-Hydroxyphenacyl alcohol <=> 4-Hydroxybenzoate. 4-Hydroxyphenacyl alcohol + Oxygen <=> 4-Hydroxybenzoate + Formate (R01305, EC 1.13.11.41). Catalysed by 2,4'-dihydroxyacetophenone dioxygenase: BN112_3333.
- 1-Methylnaphthalene <=> cis-1,2-Dihydroxy-1,2-dihydro-8-methylnaphthalene. 1-Methylnaphthalene + Oxygen + NADH + H+ <=> cis-1,2-Dihydroxy-1,2-dihydro-8-methylnaphthalene + NAD+ (R06909, EC 1.14.12.12). Catalysed by naphthalene 1,2-dioxygenase ferredoxin component: ndoA.
- 1-Hydroxymethylnaphthalene <=> 1-Naphthaldehyde. 1-Hydroxymethylnaphthalene + NAD+ <=> 1-Naphthaldehyde + NADH + H+ (R06917, EC 1.1.1.1). Catalysed by S-(hydroxymethyl)glutathione dehydrogenase / alcohol dehydrogenase: adhI.
- (2-Naphthyl)methanol <=> 2-Naphthaldehyde. (2-Naphthyl)methanol + NAD+ <=> 2-Naphthaldehyde + NADH + H+ (R06927, EC 1.1.1.1). Catalysed by S-(hydroxymethyl)glutathione dehydrogenase / alcohol dehydrogenase: adhI.
- (2-Naphthyl)methanol <=> cis-1,2-Dihydroxy-1,2-dihydro-7-hydroxymethylnaphthalene. (2-Naphthyl)methanol + Oxygen + NADH + H+ <=> cis-1,2-Dihydroxy-1,2-dihydro-7-hydroxymethylnaphthalene + NAD+ (R06930, EC 1.14.12.12). Catalysed by naphthalene 1,2-dioxygenase ferredoxin component: ndoA.
- 2-Methylnaphthalene <=> cis-1,2-Dihydroxy-1,2-dihydro-7-methylnaphthalene. 2-Methylnaphthalene + Oxygen + NADH + H+ <=> cis-1,2-Dihydroxy-1,2-dihydro-7-methylnaphthalene + NAD+ (R06937, EC 1.14.12.12). Catalysed by naphthalene 1,2-dioxygenase ferredoxin component: ndoA.
- 2-Phenylacetamide <=> Phenylacetic acid. 2-Phenylacetamide + H2O <=> Phenylacetic acid + Ammonia (R02540, EC 3.5.1.4). Catalysed by amidase: BN112_0310, BN112_1185, BN112_2801, BN112_3442, BN112_4292.
- Phenylacetonitrile <=> Phenylacetic acid. Phenylacetonitrile + 2 H2O <=> Phenylacetic acid + Ammonia (R07855, EC 3.5.5.1). Catalysed by nitrilase: BN112_2334.
- (S)-Mandelate <=> alpha-Oxo-benzeneacetic acid. (S)-Mandelate + FMN <=> alpha-Oxo-benzeneacetic acid + Reduced FMN (R07664, EC 1.1.99.31). Catalysed by (S)-mandelate dehydrogenase: lldD.
- Anthracene <=> Anthracene-cis-1,2-dihydrodiol. Anthracene + Oxygen + NADH + H+ <=> Anthracene-cis-1,2-dihydrodiol + NAD+ (R07704, EC 1.14.12.12). Catalysed by naphthalene 1,2-dioxygenase ferredoxin component: ndoA.
- Nitrobenzene <=> Catechol. Nitrobenzene + Oxygen + NADH + H+ <=> Catechol + Nitrite + NAD+ (R07706, EC 1.14.12.23). Catalysed by naphthalene 1,2-dioxygenase ferredoxin component: ndoA.
- Benzonitrile <=> Benzoate. Benzonitrile + 2 H2O <=> Benzoate + Ammonia (R05591, EC 3.5.5.1). Catalysed by nitrilase: BN112_2334.
- Benzamide <=> Benzoate. Benzamide + H2O <=> Benzoate + Ammonia (R05590, EC 3.5.1.4). Catalysed by amidase: BN112_0310, BN112_1185, BN112_2801, BN112_3442, BN112_4292.
- Trinitrotoluene <=> 4-Hydroxylamino-2,6-dinitrotoluene. Trinitrotoluene + 2 NADPH + 2 H+ <=> 4-Hydroxylamino-2,6-dinitrotoluene + 2 NADP+ + H2O (R08014, EC 1.-.-.-). Catalysed by N-ethylmaleimide reductase: nemA (BN112_1750), BN112_1850.
- Trinitrotoluene <=> 4-Hydroxylamino-2,6-dinitrotoluene. Trinitrotoluene + 2 NADH + 2 H+ <=> 4-Hydroxylamino-2,6-dinitrotoluene + 2 NAD+ + H2O (R08017, EC 1.-.-.-). Catalysed by N-ethylmaleimide reductase: nemA, BN112_1850.
- Trinitrotoluene <=> 2-Hydroxylamino-4,6-dinitrotoluene. Trinitrotoluene + 2 NADH + 2 H+ <=> 2-Hydroxylamino-4,6-dinitrotoluene + 2 NAD+ + H2O (R08042, EC 1.-.-.-). Catalysed by N-ethylmaleimide reductase: nemA, BN112_1850.
- Citronellyl-CoA <=> Geranoyl-CoA. Citronellyl-CoA + Acceptor <=> Geranoyl-CoA + Reduced acceptor (R08089, EC 1.3.99.-). Catalysed by citronellyl-CoA dehydrogenase: BN112_3706.
- 2-Fluorobenzoate <=> 2-Fluorocyclohexadiene-cis,cis-1,2-diol-1-carboxylate. 2-Fluorobenzoate + NADH + H+ + Oxygen <=> 2-Fluorocyclohexadiene-cis,cis-1,2-diol-1-carboxylate + NAD+ (R08100, EC 1.14.12.10). Catalysed by benzoate/toluate 1,2-dioxygenase reductase component: BN112_2708.
- 2-Fluorobenzoate <=> 6-Fluorocyclohexadiene-cis,cis-1,2-diol-1-carboxylate. 2-Fluorobenzoate + NADH + H+ + Oxygen <=> 6-Fluorocyclohexadiene-cis,cis-1,2-diol-1-carboxylate + NAD+ (R08101, EC 1.14.12.10). Catalysed by benzoate/toluate 1,2-dioxygenase reductase component: BN112_2708.
- 5-Fluoromuconolactone <=> 2-Maleylacetate. 5-Fluoromuconolactone + H2O <=> 2-Maleylacetate + Hydrofluoric acid (R08120, EC 3.1.1.45). Catalysed by carboxymethylenebutenolidase: BN112_0518, BN112_1039, BN112_2127.
- 4-Fluoromuconolactone <=> 2-Maleylacetate. 4-Fluoromuconolactone + H2O <=> 2-Maleylacetate + Hydrofluoric acid (R08121, EC 3.1.1.45). Catalysed by carboxymethylenebutenolidase: BN112_0518, BN112_1039, BN112_2127.
- 3-Fluorobenzoate <=> 3-Fluorocyclohexadiene-cis,cis-1,2-diol-1-carboxylate. 3-Fluorobenzoate + NADH + Oxygen + H+ <=> 3-Fluorocyclohexadiene-cis,cis-1,2-diol-1-carboxylate + NAD+ (R08108, EC 1.14.12.10). Catalysed by benzoate/toluate 1,2-dioxygenase reductase component: BN112_2708.
- 3-Fluorobenzoate <=> 5-Fluorocyclohexadiene-cis,cis-1,2-diol-1-carboxylate. 3-Fluorobenzoate + NADH + H+ + Oxygen <=> 5-Fluorocyclohexadiene-cis,cis-1,2-diol-1-carboxylate + NAD+ (R08109, EC 1.14.12.10). Catalysed by benzoate/toluate 1,2-dioxygenase reductase component: BN112_2708.
- 4-Fluorobenzoate <=> 4-Fluorocyclohexadiene-cis,cis-1,2-diol-1-carboxylate. 4-Fluorobenzoate + NADH + H+ + Oxygen <=> 4-Fluorocyclohexadiene-cis,cis-1,2-diol-1-carboxylate + NAD+ (R08110, EC 1.14.12.10). Catalysed by benzoate/toluate 1,2-dioxygenase reductase component: BN112_2708.
- 2,3,5-Trichlorodienelactone <=> 2,3,5-Trichloromaleylacetate. 2,3,5-Trichlorodienelactone + H2O <=> 2,3,5-Trichloromaleylacetate (R09136, EC 3.1.1.45). Catalysed by carboxymethylenebutenolidase: BN112_0518, BN112_1039, BN112_2127.
- 2,3,5-Trichloromaleylacetate <=> 2,4-Dichloro-3-oxoadipate. 2,3,5-Trichloromaleylacetate + 2 NADH + 2 H+ <=> 2,4-Dichloro-3-oxoadipate + 2 NAD+ + Hydrochloric acid (R09137, EC 1.3.1.32). Catalysed by maleylacetate reductase: BN112_0594.
- 2,3,5-Trichloromaleylacetate <=> 2,4-Dichloro-3-oxoadipate. 2,3,5-Trichloromaleylacetate + 2 NADPH + 2 H+ <=> 2,4-Dichloro-3-oxoadipate + 2 NADP+ + Hydrochloric acid (R09138, EC 1.3.1.32). Catalysed by maleylacetate reductase: BN112_0594.
- Benzo[a]pyrene <=> Benzo[a]pyrene-cis-9,10-dihydrodiol. Benzo[a]pyrene + Oxygen + NADH + H+ <=> Benzo[a]pyrene-cis-9,10-dihydrodiol + NAD+ (R09159, EC 1.14.12.12). Catalysed by naphthalene 1,2-dioxygenase ferredoxin component: ndoA.
- 3-Chloro-2-methyldienelactone <=> 3-Chloro-2-methylmaleylacetate. 3-Chloro-2-methyldienelactone + H2O <=> 3-Chloro-2-methylmaleylacetate (R09220, EC 3.1.1.45). Catalysed by carboxymethylenebutenolidase: BN112_0518, BN112_1039, BN112_2127.
- 2-Chloro-5-methyl-cis-dienelactone <=> 2-Chloro-5-methylmaleylacetate. 2-Chloro-5-methyl-cis-dienelactone + H2O <=> 2-Chloro-5-methylmaleylacetate (R09222, EC 3.1.1.45). Catalysed by carboxymethylenebutenolidase: BN112_0518, BN112_1039, BN112_2127.
- 2-Chloro-5-methylmaleylacetate <=> 5-Methylmaleylacetate. 2-Chloro-5-methylmaleylacetate + NADH + H+ <=> 5-Methylmaleylacetate + NAD+ + Hydrochloric acid (R09223, EC 1.3.1.32). Catalysed by maleylacetate reductase: BN112_0594.
- 5-Methylmaleylacetate <=> 2-Methyl-3-oxoadipate. 5-Methylmaleylacetate + NADH + H+ <=> 2-Methyl-3-oxoadipate + NAD+ (R09224, EC 1.3.1.32). Catalysed by maleylacetate reductase: BN112_0594.
- 2,4-Dinitrotoluene <=> 4-Methyl-5-nitrocatechol. 2,4-Dinitrotoluene + NADH + Oxygen + H+ <=> 4-Methyl-5-nitrocatechol + NAD+ + Nitrite (R09233, EC 1.14.12.24). Catalysed by naphthalene 1,2-dioxygenase ferredoxin component: ndoA.
- Methanesulfonic acid <=> Sulfite. Methanesulfonic acid + NADH + H+ + Oxygen <=> Formaldehyde + NAD+ + Sulfite + H2O (R09513, EC 1.14.13.111). Catalysed by toluene monooxygenase electron transfer component: BN112_2899; methanesulfonate monooxygenase subunit alpha: BN112_2904; methanesulfonate monooxygenase subunit beta: BN112_2903.
- Methanesulfonic acid <=> Sulfite. Methanesulfonic acid + Reduced FMN + Oxygen <=> FMN + Sulfite + H2O + Formaldehyde (R10206, EC 1.14.14.34, 1.14.14.5). Catalysed by FMN reductase: BN112_2797.
- 2-Furoyl-CoA <=> S-(5-Hydroxy-2-furoyl)-CoA. 2-Furoyl-CoA + Acceptor + H2O <=> S-(5-Hydroxy-2-furoyl)-CoA + Reduced acceptor (R02987, EC 1.3.99.8). Catalysed by 2-furoyl-CoA dehydrogenase 2Fe-2S iron sulfur subunit: BN112_3022.
- Oxamate <=> Ammonia + Oxalate. Oxamate + H2O <=> Oxalate + Ammonia (R11617, EC 3.5.1.126). Catalysed by oxamate amidohydrolase: ggt (BN112_2465).
- 3,24-Dioxocholest-4-en-26-oyl-CoA <=> 3-Oxochol-4-en-24-oyl-CoA. 3,24-Dioxocholest-4-en-26-oyl-CoA + CoA <=> 3-Oxochol-4-en-24-oyl-CoA + Propanoyl-CoA (R13467, EC 2.3.1.16). Catalysed by acetyl-CoA acyltransferase: BN112_1724, BN112_2364, BN112_3656.
- 3,22-Dioxochol-4-en-24-oyl-CoA <=> 3-Oxopregnene-20-carboxyl-CoA. 3,22-Dioxochol-4-en-24-oyl-CoA + CoA <=> 3-Oxopregnene-20-carboxyl-CoA + Acetyl-CoA (R13471, EC 2.3.1.16). Catalysed by acetyl-CoA acyltransferase: BN112_1724, BN112_2364, BN112_3656.
- 3-[(3aS,4S,5R,7aS)-5-Hydroxy-7a-methyl-1-oxooctahydro-1H-inden-4-yl]-3-oxopropanoyl-CoA <=> (3aS,4S,5R,7aS)-5-Hydroxy-7a-methyl-1-oxooctahydro-1H-indene-4-carboxyl-CoA + Acetyl-CoA. 3-[(3aS,4S,5R,7aS)-5-Hydroxy-7a-methyl-1-oxooctahydro-1H-inden-4-yl]-3-oxopropanoyl-CoA + CoA <=> (3aS,4S,5R,7aS)-5-Hydroxy-7a-methyl-1-oxooctahydro-1H-indene-4-carboxyl-CoA + Acetyl-CoA (R13479, EC 2.3.1.16). Catalysed by acetyl-CoA acyltransferase: BN112_1724, BN112_2364, BN112_3656.
- 9-Carboxy-6-methyl-3,7-dioxononanoyl-CoA <=> 7-Carboxy-4-methyl-5-oxoheptanoyl-CoA. 9-Carboxy-6-methyl-3,7-dioxononanoyl-CoA + CoA <=> 7-Carboxy-4-methyl-5-oxoheptanoyl-CoA + Acetyl-CoA (R13483, EC 2.3.1.16). Catalysed by acetyl-CoA acyltransferase: BN112_1724, BN112_2364, BN112_3656.

## Other genes on the map
- fdx (BN112_0109): ferredoxin, 2Fe-2S [K04755]
- BN112_0946: putative ferredoxin [K04755]
- BN112_2344: ferredoxin [K04755]
- fdx (BN112_4088): [2Fe-2S] ferredoxin [K04755]

## Modules complete in this genome
- Ectoine biosynthesis, aspartate => ectoine (M00033)
- Pentose phosphate pathway, non-oxidative phase, fructose-6P => ribose-5P (M00007)
- Homoprotocatechuate degradation, homoprotocatechuate => 2-oxohept-3-enedioate (M00533)
- Nicotinate degradation, nicotinate => fumarate (M00622)
- Phosphate acetyltransferase-acetate kinase pathway, acetyl-CoA => acetate (M00579)
- CAM (Crassulacean acid metabolism), dark (M00168)
- Methylcitrate cycle (M00982)
